Thiamine metabolism in Fusobacterium nucleatum
Subsystem of Fusobacterium nucleatum subsp. vincentii 4_1_13 (gabrielatof/MCF7-Fn-MetabolicModel), a genome-scale metabolic model of Fusobacterium nucleatum. It holds 7 reactions and 10 genes.

1. 4-amino-5-hydroxymethyl-2-methylpyrimidine synthetase (AHMMPS)
   5-amino-1-(5-phospho-D-ribosyl)imidazole + H2O -> 4-Amino-5-hydroxymethyl-2-methylpyrimidine + glycolaldehyde + 0.5 O2 + phosphate  (cytoplasm)
   Genes: 469606.3.peg.909

2. hydroxymethylpyrimidine kinase (ATP) (HMPK1), EC 2.7.1.49
   4-Amino-5-hydroxymethyl-2-methylpyrimidine + ATP -> 4-Amino-2-methyl-5-phosphomethylpyrimidine + ADP + H+  (cytoplasm)
   Genes: 469606.3.peg.911

3. phosphomethylpyrimidine kinase (PMPK), EC 2.7.4.7
   4-Amino-2-methyl-5-phosphomethylpyrimidine + ATP -> 2-Methyl-4-amino-5-hydroxymethylpyrimidine diphosphate + ADP  (cytoplasm)
   Genes: 469606.3.peg.911

4. thiamine-phosphate diphosphorylase (TMPPP), EC 2.5.1.3
   2-Methyl-4-amino-5-hydroxymethylpyrimidine diphosphate + 4-Methyl-5-(2-phosphoethyl)-thiazole + H+ -> Diphosphate + Thiamin monophosphate  (cytoplasm)
   Genes: 469606.3.peg.904 and 469606.3.peg.910

5. 4-amino-2-methyl-5-phosphomethylpyrimidine synthetase (AMPMS2)
   5-amino-1-(5-phospho-D-ribosyl)imidazole + H2O + NAD+ -> 4-Amino-2-methyl-5-phosphomethylpyrimidine + 2 Formate + 3 H+ + NADH  (cytoplasm)
   Genes: 469606.3.peg.909

6. thiazole phosphate synthesis (THZPSN)
   ATP + L-cysteine + 1-deoxy-D-xylulose 5-phosphate + L-tyrosine -> 4-Hydroxy-benzyl alcohol + 4-Methyl-5-(2-phosphoethyl)-thiazole + L-alanine + AMP + CO2 + H2O + H+ + Diphosphate  (cytoplasm)
   Genes: 469606.3.peg.1951 and 469606.3.peg.905 and 469606.3.peg.906 and 469606.3.peg.907 and 469606.3.peg.908

7. Thiamin Pyrophosphokinase (Ec 2.7.6.2) (TMDPK)
   ATP + Thiamin -> AMP + H+ + Thiamine diphosphate  (cytoplasm)
   Genes: 469606.3.peg.1301